HS_578T (SysBioChalmers/EnzymeConstrained_humanModels): Beta oxidation of unsaturated fatty acids (n-9) (mitochondrial)
Organism: Homo sapiens
21 reactions and 13 genes.

1. Medium-Chain Acyl Coenzyme A Dehydrogenase, EC 1.3.8.7, 1.3.8.8, 1.3.8.9, 1.3.99.-
   (13Z)-docosenoyl-CoA + FAD => FADH2 + trans,cis-2,13-docosadienoyl-CoA  (mitochondria)
   Genes: ACADVL or ACADM or ACAD9

2. Enoyl Coenzyme A Hydratase, EC 4.2.1.17
   H2O + trans,cis-2,13-docosadienoyl-CoA => 3(S)-hydroxy-13-cis-docosenoyl-CoA  (mitochondria)
   Genes: HADHA and EHHADH and ECHS1

3. 3-Hydroxyacyl Coenzyme A Dehydrogenase, EC 1.1.1.35, 1.1.1.211
   3(S)-hydroxy-13-cis-docosenoyl-CoA + NAD+ => 3-oxo-13cis-docosenoyl-CoA + H+ + NADH  (mitochondria)
   Genes: HSD17B10 and HADHA and HADH

4. Acetyl Coenzyme A C-Acyltransferase, EC 2.3.1.16, 1.1.1.211
   3-oxo-13cis-docosenoyl-CoA + CoA => (11Z)-eicosenoyl-CoA + acetyl-CoA  (mitochondria)
   Genes: HADHA and HADHB and ACAA2

5. Medium-Chain Acyl Coenzyme A Dehydrogenase, EC 1.3.8.7, 1.3.8.8, 1.3.8.9, 1.3.99.-
   (11Z)-eicosenoyl-CoA + FAD => FADH2 + trans,cis-2,11-eicosadienoyl-CoA  (mitochondria)
   Genes: ACADVL or ACADM or ACAD9

6. Enoyl Coenzyme A Hydratase, EC 4.2.1.17
   H2O + trans,cis-2,11-eicosadienoyl-CoA => 3(S)-hydroxy-11-cis-eicosenoyl-CoA  (mitochondria)
   Genes: HADHA and EHHADH and ECHS1

7. 3-Hydroxyacyl Coenzyme A Dehydrogenase, EC 1.1.1.35, 1.1.1.211
   3(S)-hydroxy-11-cis-eicosenoyl-CoA + NAD+ => 3-oxo-11-cis-eicosenoyl-CoA + H+ + NADH  (mitochondria)
   Genes: HSD17B10 and HADHA and HADH

8. Acetyl Coenzyme A C-Acyltransferase, EC 2.3.1.16, 1.1.1.211
   3-oxo-11-cis-eicosenoyl-CoA + CoA => acetyl-CoA + oleoyl-CoA  (mitochondria)
   Genes: HADHA and HADHB and ACAA2

9. HMR_3226, EC 1.3.8.7, 1.3.8.8, 1.3.8.9, 1.3.99.-
   FAD + oleoyl-CoA => FADH2 + trans,cis-octadeca-2,9-dienoyl-CoA  (mitochondria)
   Genes: ACADVL or ACADM or ACAD9

10. HMR_3227, EC 4.2.1.17
   H2O + trans,cis-octadeca-2,9-dienoyl-CoA => (S)-3-hydroxyoleyleoyl-CoA  (mitochondria)
   Genes: HADHA and EHHADH and ECHS1

11. HMR_3228, EC 1.1.1.35, 1.1.1.211
   (S)-3-hydroxyoleyleoyl-CoA + NAD+ => 3-oxooleoyl-CoA + H+ + NADH  (mitochondria)
   Genes: HSD17B10 and HADHA and HADH

12. Acetyl Coenzyme A C-Acyltransferase, EC 2.3.1.16, 1.1.1.211
   3-oxooleoyl-CoA + CoA => 7-hexadecenoyl-CoA + acetyl-CoA  (mitochondria)
   Genes: HADHA and HADHB and ACAA2

13. Medium-Chain Acyl Coenzyme A Dehydrogenase, EC 1.3.8.7, 1.3.8.8, 1.3.8.9, 1.3.99.-
   7-hexadecenoyl-CoA + FAD => FADH2 + trans,cis-hexadeca-2,7-dienoyl-CoA  (mitochondria)
   Genes: ACADVL or ACADM or ACAD9
   Evidence: PMID 1047780, 8973539, 11135616

14. Enoyl Coenzyme A Hydratase, EC 4.2.1.17
   H2O + trans,cis-hexadeca-2,7-dienoyl-CoA => (S)-3-hydroxy-7-hexadecenoyl-CoA  (mitochondria)
   Genes: HADHA and EHHADH and ECHS1
   Evidence: PMID 9920399, 10407780, 9568246, 7923814

15. 3-Hydroxyacyl Coenzyme A Dehydrogenase, EC 1.1.1.35, 1.1.1.211
   (S)-3-hydroxy-7-hexadecenoyl-CoA + NAD+ => 3-oxo-7-hexadecenoyl-CoA + H+ + NADH  (mitochondria)
   Genes: HSD17B10 and HADHA and HADH
   Evidence: PMID 7923814, 8319713, 11427448, 9920399

16. Acetyl Coenzyme A C-Acyltransferase, EC 2.3.1.16, 1.1.1.211
   3-oxo-7-hexadecenoyl-CoA + CoA => 5-tetradecenoyl-CoA + acetyl-CoA  (mitochondria)
   Genes: HADHA and HADHB and ACAA2
   Evidence: PMID 7923814, 9920399, 9568246

17. Medium-Chain Acyl Coenzyme A Dehydrogenase, EC 1.3.8.7, 1.3.8.8, 1.3.8.9, 1.3.99.-
   5-tetradecenoyl-CoA + FAD => FADH2 + trans,cis-myristo-2,5-dienoyl-CoA  (mitochondria)
   Genes: ACADVL or ACADM or ACAD9
   Evidence: PMID 1047780, 8973539, 11135616

18. Enoyl Coenzyme A Hydratase, EC 4.2.1.17
   H2O + trans,cis-myristo-2,5-dienoyl-CoA => cis-(3S)-hydroxytetradec-5-enoyl-CoA  (mitochondria)
   Genes: HADHA and EHHADH and ECHS1
   Evidence: PMID 9568246, 7923814, 9920399, 10407780

19. 3-Hydroxyacyl Coenzyme A Dehydrogenase, EC 1.1.1.35, 1.1.1.211
   cis-(3S)-hydroxytetradec-5-enoyl-CoA + NAD+ => 3-oxomyrist-5-enoyl-CoA + H+ + NADH  (mitochondria)
   Genes: HSD17B10 and HADHA and HADH
   Evidence: PMID 8319713, 11427448, 9920399, 7923814

20. Acetyl Coenzyme A C-Acyltransferase, EC 2.3.1.16, 1.1.1.211
   3-oxomyrist-5-enoyl-CoA + CoA => (3Z)-dodecenoyl-CoA + acetyl-CoA  (mitochondria)
   Genes: HADHA and HADHB and ACAA2
   Evidence: PMID 9920399, 9568246, 7923814

21. HMR_3239, EC 5.3.3.8, 5.3.3.-
   (2E)-dodecenoyl-CoA <=> (3Z)-dodecenoyl-CoA  (mitochondria)
   Genes: ECH1 or ECI1 or ECI2
   Evidence: PMID 8486162